# Metabolic pathways - Campylobacter jejuni 4031 (part 3 of 5)
KEGG pathway cjx01100
Organism: Campylobacter jejuni 4031 (Prokaryotes > Bacteria > Campylobacterota > Campylobacter)
Derived from the reference map by orthology, which does not show that the pathway is active here.
Only part of this genome's gene assignments is listed here.

[Reductive citrate cycle (Arnon-Buchanan cycle) (module M00173, partly present)]
(7) Succinate <=> Succinyl-CoA. Reaction R00405 (BN867_05440, BN867_05430), as in step 7 of module M00009.
(8) Succinyl-CoA <=> 2-Oxoglutarate. Reaction R01197 (BN867_05460, BN867_05470, BN867_05450, BN867_05480), as in the alternative to steps 4-5 of module M00009.
(9) 2-Oxoglutarate <=> Isocitrate. Reaction R00267 (Isocitrate), as in step 3 of module M00010.
(10) Isocitrate <=> cis-Aconitate. Reaction R01900 (BN867_08320), as in step 2 of module M00010.
(11) cis-Aconitate <=> Citrate. Reaction R01325 (BN867_08320), as in step 2 of module M00010.
(12) Citrate <=> (3S)-Citryl-CoA. Reaction R01322.
(13) (3S)-Citryl-CoA <=> Oxaloacetate + Acetyl-CoA. Reaction R00354.

[De novo purine biosynthesis, PRPP + glutamine => IMP (module M00048, partly present)]
(1) 5-Phospho-alpha-D-ribose 1-diphosphate + L-Glutamine <=> 5-Phosphoribosylamine. 5-Phosphoribosylamine + Diphosphate + L-Glutamate <=> L-Glutamine + 5-Phospho-alpha-D-ribose 1-diphosphate + H2O (R01072, EC 2.4.2.14). Catalysed by amidophosphoribosyltransferase: BN867_01800.
(2) 5-Phosphoribosylamine <=> 5'-Phosphoribosylglycinamide. ATP + 5-Phosphoribosylamine + Glycine <=> ADP + Orthophosphate + 5'-Phosphoribosylglycinamide (R04144, EC 6.3.4.13). Catalysed by phosphoribosylamine---glycine ligase: BN867_12450.
(3) 5'-Phosphoribosylglycinamide <=> 5'-Phosphoribosyl-N-formylglycinamide. 10-Formyltetrahydrofolate + 5'-Phosphoribosylglycinamide <=> Tetrahydrofolate + 5'-Phosphoribosyl-N-formylglycinamide (R04325, EC 2.1.2.2). Catalysed by phosphoribosylglycinamide formyltransferase 1: BN867_01710.
(4) 5'-Phosphoribosyl-N-formylglycinamide <=> 2-(Formamido)-N1-(5'-phosphoribosyl)acetamidine. ATP + 5'-Phosphoribosyl-N-formylglycinamide + L-Glutamine + H2O <=> ADP + Orthophosphate + 2-(Formamido)-N1-(5'-phosphoribosyl)acetamidine + L-Glutamate (R04463, EC 6.3.5.3). Catalysed by phosphoribosylformylglycinamidine synthase subunit PurS: BN867_05260; phosphoribosylformylglycinamidine synthase subunit PurQ / glutaminase: BN867_05270; phosphoribosylformylglycinamidine synthase subunit PurL: BN867_09470.
(5) 2-(Formamido)-N1-(5'-phosphoribosyl)acetamidine <=> Aminoimidazole ribotide. ATP + 2-(Formamido)-N1-(5'-phosphoribosyl)acetamidine <=> ADP + Orthophosphate + Aminoimidazole ribotide (R04208, EC 6.3.3.1). Catalysed by phosphoribosylformylglycinamidine cyclo-ligase: BN867_14960.
(6) Aminoimidazole ribotide <=> 5-Carboxyamino-1-(5-phospho-D-ribosyl)imidazole. Reaction R07404.
(7) 5-Carboxyamino-1-(5-phospho-D-ribosyl)imidazole <=> 1-(5-Phospho-D-ribosyl)-5-amino-4-imidazolecarboxylate (R07405, EC 5.4.99.18). Catalysed by 5-(carboxyamino)imidazole ribonucleotide mutase: BN867_07180.
(8) 1-(5-Phospho-D-ribosyl)-5-amino-4-imidazolecarboxylate <=> 1-(5'-Phosphoribosyl)-5-amino-4-(N-succinocarboxamide)-imidazole. ATP + 1-(5-Phospho-D-ribosyl)-5-amino-4-imidazolecarboxylate + L-Aspartate <=> ADP + Orthophosphate + 1-(5'-Phosphoribosyl)-5-amino-4-(N-succinocarboxamide)-imidazole (R04591, EC 6.3.2.6). Catalysed by phosphoribosylaminoimidazole-succinocarboxamide synthase: BN867_05250.
(9) 1-(5'-Phosphoribosyl)-5-amino-4-(N-succinocarboxamide)-imidazole <=> 1-(5'-Phosphoribosyl)-5-amino-4-imidazolecarboxamide. 1-(5'-Phosphoribosyl)-5-amino-4-(N-succinocarboxamide)-imidazole <=> Fumarate + 1-(5'-Phosphoribosyl)-5-amino-4-imidazolecarboxamide (R04559, EC 4.3.2.2). Catalysed by adenylosuccinate lyase: BN867_00220.
(10) 1-(5'-Phosphoribosyl)-5-amino-4-imidazolecarboxamide <=> 1-(5'-Phosphoribosyl)-5-formamido-4-imidazolecarboxamide. 10-Formyltetrahydrofolate + 1-(5'-Phosphoribosyl)-5-amino-4-imidazolecarboxamide <=> Tetrahydrofolate + 1-(5'-Phosphoribosyl)-5-formamido-4-imidazolecarboxamide (R04560, EC 2.1.2.3). Catalysed by phosphoribosylaminoimidazolecarboxamide formyltransferase / IMP cyclohydrolase: BN867_09450.
(11) 1-(5'-Phosphoribosyl)-5-formamido-4-imidazolecarboxamide <=> IMP. IMP + H2O <=> 1-(5'-Phosphoribosyl)-5-formamido-4-imidazolecarboxamide (R01127, EC 3.5.4.10). Catalysed by phosphoribosylaminoimidazolecarboxamide formyltransferase / IMP cyclohydrolase: BN867_09450.

[Tetrahydrofolate biosynthesis, GTP => THF (module M00126, partly present)]
(1) GTP <=> Formamidopyrimidine nucleoside triphosphate. Reaction R00428 (BN867_01780, BN867_07210), as in step 1 of module M00988.
(2) Formamidopyrimidine nucleoside triphosphate <=> 2,5-Diaminopyrimidine nucleoside triphosphate. Reaction R05046 (BN867_01780, BN867_07210), as in step 2 of module M00988.
(3) 2,5-Diaminopyrimidine nucleoside triphosphate <=> 2,5-Diamino-6-(5'-triphosphoryl-3',4'-trihydroxy-2'-oxopentyl)-amino-4-oxopyrimidine. Reaction R05048 (BN867_01780, BN867_07210), as in step 3 of module M00988.
(4) 2,5-Diamino-6-(5'-triphosphoryl-3',4'-trihydroxy-2'-oxopentyl)-amino-4-oxopyrimidine <=> 7,8-Dihydroneopterin 3'-triphosphate. Reaction R04639 (BN867_01780, BN867_07210), as in step 4 of module M00988.
(5) 7,8-Dihydroneopterin 3'-triphosphate <=> Dihydroneopterin phosphate. Reaction R04638.
(6) Dihydroneopterin phosphate <=> 7,8-Dihydroneopterin. Reaction R04621.
(7) 7,8-Dihydroneopterin <=> 6-(Hydroxymethyl)-7,8-dihydropterin. 7,8-Dihydroneopterin <=> Glycolaldehyde + 6-(Hydroxymethyl)-7,8-dihydropterin (R03504, EC 4.1.2.25). Catalysed by 7,8-dihydroneopterin aldolase/epimerase/oxygenase: BN867_03310.
(8) 6-(Hydroxymethyl)-7,8-dihydropterin <=> 6-Hydroxymethyl-7,8-dihydropterin diphosphate. ATP + 6-(Hydroxymethyl)-7,8-dihydropterin <=> AMP + 6-Hydroxymethyl-7,8-dihydropterin diphosphate (R03503, EC 2.7.6.3). Catalysed by 2-amino-4-hydroxy-6-hydroxymethyldihydropteridine diphosphokinase: BN867_00570.
(9) From the product of step 7: 6-(Hydroxymethyl)-7,8-dihydropterin <=> Dihydropteroate. 6-(Hydroxymethyl)-7,8-dihydropterin + 4-Aminobenzoate <=> Dihydropteroate + H2O (R03066, EC 2.5.1.15). Catalysed by dihydropteroate synthase: BN867_05940.
(10) From the product of step 8: 6-Hydroxymethyl-7,8-dihydropterin diphosphate <=> Dihydropteroate. 6-Hydroxymethyl-7,8-dihydropterin diphosphate + 4-Aminobenzoate <=> Diphosphate + Dihydropteroate (R03067, EC 2.5.1.15). Catalysed by dihydropteroate synthase: BN867_05940.
(11) Dihydropteroate <=> Dihydrofolate. ATP + Dihydropteroate + L-Glutamate <=> ADP + Orthophosphate + Dihydrofolate (R02237, EC 6.3.2.12, 6.3.2.17). Catalysed by dihydrofolate synthase / folylpolyglutamate synthase: BN867_10800.
(12) Dihydrofolate <=> Tetrahydrofolate. Reaction R00936 or R00939.

[KDO2-lipid A biosynthesis, Raetz pathway, LpxL-LpxM type (module M00060, partly present)]
(1) UDP-N-acetyl-alpha-D-glucosamine <=> UDP-3-O-(3-hydroxytetradecanoyl)-N-acetylglucosamine. (3R)-3-Hydroxytetradecanoyl-[acyl-carrier protein] + UDP-N-acetyl-alpha-D-glucosamine <=> Acyl-carrier protein + UDP-3-O-(3-hydroxytetradecanoyl)-N-acetylglucosamine (R04567, EC 2.3.1.129). Catalysed by UDP-N-acetylglucosamine acyltransferase: BN867_02520.
(2) UDP-3-O-(3-hydroxytetradecanoyl)-N-acetylglucosamine <=> UDP-3-O-(3-hydroxytetradecanoyl)-D-glucosamine. UDP-3-O-(3-hydroxytetradecanoyl)-N-acetylglucosamine + H2O <=> UDP-3-O-(3-hydroxytetradecanoyl)-D-glucosamine + Acetate (R04587, EC 3.5.1.108). Catalysed by UDP-3-O-[3-hydroxymyristoyl] N-acetylglucosamine deacetylase: BN867_01230.
(3) UDP-3-O-(3-hydroxytetradecanoyl)-D-glucosamine <=> UDP-2,3-bis(3-hydroxytetradecanoyl)glucosamine. UDP-3-O-(3-hydroxytetradecanoyl)-D-glucosamine + (3R)-3-Hydroxytetradecanoyl-[acyl-carrier protein] <=> UDP-2,3-bis(3-hydroxytetradecanoyl)glucosamine + Acyl-carrier protein (R04550, EC 2.3.1.191). Catalysed by UDP-3-O-[3-hydroxymyristoyl] glucosamine N-acyltransferase: BN867_05850.
(4) UDP-2,3-bis(3-hydroxytetradecanoyl)glucosamine <=> Lipid X. UDP-2,3-bis(3-hydroxytetradecanoyl)glucosamine + H2O <=> UMP + Lipid X (R04549, EC 3.6.1.54). Catalysed by UDP-2,3-diacylglucosamine hydrolase: BN867_02630.
(5) UDP-2,3-bis(3-hydroxytetradecanoyl)glucosamine + Lipid X <=> Lipid A disaccharide. UDP-2,3-bis(3-hydroxytetradecanoyl)glucosamine + Lipid X <=> UDP + Lipid A disaccharide (R04606, EC 2.4.1.182). Catalysed by lipid-A-disaccharide synthase: BN867_02650.
(6) Lipid A disaccharide <=> 2,3,2'3'-Tetrakis(3-hydroxytetradecanoyl)-D-glucosaminyl-1,6-beta-D-glucosamine 1,4'-bisphosphate. ATP + Lipid A disaccharide <=> ADP + 2,3,2'3'-Tetrakis(3-hydroxytetradecanoyl)-D-glucosaminyl-1,6-beta-D-glucosamine 1,4'-bisphosphate (R04657, EC 2.7.1.130). Catalysed by tetraacyldisaccharide 4'-kinase: BN867_08120.
(7) 2,3,2'3'-Tetrakis(3-hydroxytetradecanoyl)-D-glucosaminyl-1,6-beta-D-glucosamine 1,4'-bisphosphate <=> 3-Deoxy-D-manno-octulosonyl-lipid IV(A). 2,3,2'3'-Tetrakis(3-hydroxytetradecanoyl)-D-glucosaminyl-1,6-beta-D-glucosamine 1,4'-bisphosphate + CMP-3-deoxy-D-manno-octulosonate <=> 3-Deoxy-D-manno-octulosonyl-lipid IV(A) + CMP (R04658, EC 2.4.99.12). Catalysed by 3-deoxy-D-manno-octulosonic-acid transferase: BN867_07230.
(8) 3-Deoxy-D-manno-octulosonyl-lipid IV(A) <=> KDO2-lipid IVA. 3-Deoxy-D-manno-octulosonyl-lipid IV(A) + CMP-3-deoxy-D-manno-octulosonate <=> KDO2-lipid IVA + CMP (R05074, EC 2.4.99.13). Catalysed by 3-deoxy-D-manno-octulosonic-acid transferase: BN867_07230.
(9) KDO2-lipid IVA <=> Lauroyl-KDO2-lipid IV(A). Dodecanoyl-[acyl-carrier protein] + KDO2-lipid IVA <=> Lauroyl-KDO2-lipid IV(A) + Acyl-carrier protein (R05146, EC 2.3.1.241). Catalysed by Kdo2-lipid IVA lauroyltransferase/acyltransferase: BN867_11250.
(10) Lauroyl-KDO2-lipid IV(A) <=> KDO2-lipid A. Reaction R05075.

[Riboflavin biosynthesis, plants and bacteria, GTP => riboflavin/FMN/FAD (module M00125, partly present)]
(1) GTP <=> 2,5-Diamino-6-(5-phospho-D-ribosylamino)pyrimidin-4(3H)-one. GTP + 4 H2O <=> Formate + 2,5-Diamino-6-(5-phospho-D-ribosylamino)pyrimidin-4(3H)-one + 2 Orthophosphate (R00425, EC 3.5.4.25). Catalysed by GTP cyclohydrolase II: BN867_09840; 3,4-dihydroxy 2-butanone 4-phosphate synthase / GTP cyclohydrolase II: BN867_05810.
(2) 2,5-Diamino-6-(5-phospho-D-ribosylamino)pyrimidin-4(3H)-one <=> 5-Amino-6-(5'-phosphoribosylamino)uracil. 2,5-Diamino-6-(5-phospho-D-ribosylamino)pyrimidin-4(3H)-one + H2O <=> 5-Amino-6-(5'-phosphoribosylamino)uracil + Ammonia (R03459, EC 3.5.4.26). Catalysed by diaminohydroxyphosphoribosylaminopyrimidine deaminase / 5-amino-6-(5-phosphoribosylamino)uracil reductase: BN867_15910.
(3) 5-Amino-6-(5'-phosphoribosylamino)uracil <=> 5-Amino-6-(5'-phospho-D-ribitylamino)uracil. 5-Amino-6-(5'-phospho-D-ribitylamino)uracil + NADP+ <=> 5-Amino-6-(5'-phosphoribosylamino)uracil + NADPH + H+ (R03458, EC 1.1.1.193). Catalysed by diaminohydroxyphosphoribosylaminopyrimidine deaminase / 5-amino-6-(5-phosphoribosylamino)uracil reductase: BN867_15910.
(4) 5-Amino-6-(5'-phospho-D-ribitylamino)uracil <=> 5-Amino-6-(1-D-ribitylamino)uracil. Reaction R07280.
(5) New starting compound: D-Ribulose 5-phosphate <=> L-3,4-Dihydroxybutan-2-one 4-phosphate. D-Ribulose 5-phosphate <=> L-3,4-Dihydroxybutan-2-one 4-phosphate + Formate (R07281, EC 4.1.99.12). Catalysed by 3,4-dihydroxy 2-butanone 4-phosphate synthase / GTP cyclohydrolase II: BN867_05810.
(6) 5-Amino-6-(1-D-ribitylamino)uracil + L-3,4-Dihydroxybutan-2-one 4-phosphate <=> 6,7-Dimethyl-8-(D-ribityl)lumazine. 5-Amino-6-(1-D-ribitylamino)uracil + L-3,4-Dihydroxybutan-2-one 4-phosphate <=> 6,7-Dimethyl-8-(D-ribityl)lumazine + 2 H2O + Orthophosphate (R04457, EC 2.5.1.78). Catalysed by 6,7-dimethyl-8-ribityllumazine synthase: BN867_03560.
(7) 6,7-Dimethyl-8-(D-ribityl)lumazine <=> Riboflavin. 2 6,7-Dimethyl-8-(D-ribityl)lumazine <=> Riboflavin + 5-Amino-6-(1-D-ribitylamino)uracil (R00066, EC 2.5.1.9). Catalysed by riboflavin synthase: BN867_12110.
(8) Riboflavin <=> FMN. ATP + Riboflavin <=> ADP + FMN (R00549, EC 2.7.1.26). Catalysed by riboflavin kinase / FMN adenylyltransferase: BN867_05980.
(9) FMN <=> FAD. ATP + FMN <=> Diphosphate + FAD (R00161, EC 2.7.7.2). Catalysed by riboflavin kinase / FMN adenylyltransferase: BN867_05980.

[Glycolysis (Embden-Meyerhof pathway), glucose => pyruvate (module M00001, partly present)]
(1) alpha-D-Glucose <=> alpha-D-Glucose 6-phosphate. Reaction R01786 or R02189 or R09085.
(2) alpha-D-Glucose 6-phosphate <=> D-Fructose 6-phosphate (R13199, EC 5.3.1.9). Catalysed by glucose-6-phosphate isomerase: BN867_15020.
(3) D-Fructose 6-phosphate <=> D-Fructose 1,6-bisphosphate. Reaction R00756 or R05805.
(4) D-Fructose 1,6-bisphosphate <=> Glycerone phosphate + D-Glyceraldehyde 3-phosphate. Reaction R01068 (BN867_06060), as in step 7 of module M00003.
(5) Glycerone phosphate <=> D-Glyceraldehyde 3-phosphate. Reaction R01015 (BN867_13810), as in step 6 of module M00003.
(6) D-Glyceraldehyde 3-phosphate <=> 3-Phospho-D-glyceroyl phosphate. Reaction R01061 (BN867_13830), as in step 5 of module M00003.
(7) 3-Phospho-D-glyceroyl phosphate <=> 3-Phospho-D-glycerate. Reaction R01512 (BN867_13820), as in step 4 of module M00003.
(8) 3-Phospho-D-glycerate <=> 2-Phospho-D-glycerate. Reaction R01518 (BN867_04060), as in step 3 of module M00003.
(9) 2-Phospho-D-glycerate <=> Phosphoenolpyruvate. Reaction R00658 (BN867_16400), as in step 2 of module M00003.
(10) Phosphoenolpyruvate <=> Pyruvate. ATP + Pyruvate <=> ADP + Phosphoenolpyruvate (R00200, EC 2.7.1.40). Catalysed by pyruvate kinase: BN867_03650, BN867_13960.

[C5 isoprenoid biosynthesis, non-mevalonate pathway (module M00096, partly present)]
(1) D-Glyceraldehyde 3-phosphate + Pyruvate <=> 1-Deoxy-D-xylulose 5-phosphate. Pyruvate + D-Glyceraldehyde 3-phosphate <=> 1-Deoxy-D-xylulose 5-phosphate + CO2 (R05636, EC 2.2.1.7). Catalysed by 1-deoxy-D-xylulose-5-phosphate synthase: BN867_02960.
(2) 1-Deoxy-D-xylulose 5-phosphate <=> 2-C-Methyl-D-erythritol 4-phosphate. 2-C-Methyl-D-erythritol 4-phosphate + NADP+ <=> 1-Deoxy-D-xylulose 5-phosphate + NADPH + H+ (R05688, EC 1.1.1.267). Catalysed by 1-deoxy-D-xylulose-5-phosphate reductoisomerase: BN867_13300.
(3) 2-C-Methyl-D-erythritol 4-phosphate <=> 4-(Cytidine 5'-diphospho)-2-C-methyl-D-erythritol. 2-C-Methyl-D-erythritol 4-phosphate + CTP <=> 4-(Cytidine 5'-diphospho)-2-C-methyl-D-erythritol + Diphosphate (R05633, EC 2.7.7.60). Catalysed by 2-C-methyl-D-erythritol 4-phosphate cytidylyltransferase / 2-C-methyl-D-erythritol 2,4-cyclodiphosphate synthase: BN867_15760.
(4) 4-(Cytidine 5'-diphospho)-2-C-methyl-D-erythritol <=> 2-Phospho-4-(cytidine 5'-diphospho)-2-C-methyl-D-erythritol. 4-(Cytidine 5'-diphospho)-2-C-methyl-D-erythritol + ATP <=> 2-Phospho-4-(cytidine 5'-diphospho)-2-C-methyl-D-erythritol + ADP (R05634, EC 2.7.1.148). Catalysed by 4-diphosphocytidyl-2-C-methyl-D-erythritol kinase: BN867_10960.
(5) 2-Phospho-4-(cytidine 5'-diphospho)-2-C-methyl-D-erythritol <=> 2-C-Methyl-D-erythritol 2,4-cyclodiphosphate. 2-Phospho-4-(cytidine 5'-diphospho)-2-C-methyl-D-erythritol <=> 2-C-Methyl-D-erythritol 2,4-cyclodiphosphate + CMP (R05637, EC 4.6.1.12). Catalysed by 2-C-methyl-D-erythritol 4-phosphate cytidylyltransferase / 2-C-methyl-D-erythritol 2,4-cyclodiphosphate synthase: BN867_15760.
(6) 2-C-Methyl-D-erythritol 2,4-cyclodiphosphate <=> 1-Hydroxy-2-methyl-2-butenyl 4-diphosphate. 2-C-Methyl-D-erythritol 2,4-cyclodiphosphate + 2 Reduced ferredoxin <=> 1-Hydroxy-2-methyl-2-butenyl 4-diphosphate + H2O + 2 Oxidized ferredoxin (R08689, EC 1.17.7.1). Catalysed by (E)-4-hydroxy-3-methylbut-2-enyl-diphosphate synthase: BN867_07030. Alternatively: 1-Hydroxy-2-methyl-2-butenyl 4-diphosphate + H2O + Oxidized flavodoxin <=> 2-C-Methyl-D-erythritol 2,4-cyclodiphosphate + Reduced flavodoxin (R10859, EC 1.17.7.3). Catalysed by (E)-4-hydroxy-3-methylbut-2-enyl-diphosphate synthase: BN867_07030.
(7) 1-Hydroxy-2-methyl-2-butenyl 4-diphosphate <=> Isopentenyl diphosphate. 1-Hydroxy-2-methyl-2-butenyl 4-diphosphate + 2 Reduced ferredoxin + 2 H+ <=> Isopentenyl diphosphate + 2 Oxidized ferredoxin + H2O (R05884, EC 1.17.7.4). Catalysed by 4-hydroxy-3-methylbut-2-en-1-yl diphosphate reductase: BN867_08800.
(8) Isopentenyl diphosphate <=> Dimethylallyl diphosphate. Reaction R01123.

[Thiamine biosynthesis, prokaryotes, AIR (+ DXP/tyrosine) => TMP/TPP (module M00127, partly present)]
(1) Sulfur-carrier protein <=> Adenylyl-[sulfur-carrier protein]. Sulfur-carrier protein + ATP <=> Adenylyl-[sulfur-carrier protein] + Diphosphate (R07459, EC 2.7.7.73). Catalysed by sulfur carrier protein ThiS adenylyltransferase: BN867_10350.
(2) Adenylyl-[sulfur-carrier protein] <=> Thiocarboxy-[sulfur-carrier protein]. Reaction R07461.
(3) New starting compound: L-Tyrosine <=> Iminoglycine. L-Tyrosine + S-Adenosyl-L-methionine + Reduced acceptor <=> Iminoglycine + 4-Cresol + 5'-Deoxyadenosine + L-Methionine + Acceptor (R10246, EC 4.1.99.19). Catalysed by 2-iminoacetate synthase: BN867_10330.
(4) 1-Deoxy-D-xylulose 5-phosphate + Iminoglycine + Thiocarboxy-[sulfur-carrier protein] <=> 2-[(2R,5Z)-2-Carboxy-4-methylthiazol-5(2H)-ylidene]ethyl phosphate. 1-Deoxy-D-xylulose 5-phosphate + Iminoglycine + Thiocarboxy-[sulfur-carrier protein] <=> 2-[(2R,5Z)-2-Carboxy-4-methylthiazol-5(2H)-ylidene]ethyl phosphate + Sulfur-carrier protein + 2 H2O (R10247, EC 2.8.1.10). Catalysed by thiazole synthase: BN867_10340.
(5) 2-[(2R,5Z)-2-Carboxy-4-methylthiazol-5(2H)-ylidene]ethyl phosphate <=> 2-(2-Carboxy-4-methylthiazol-5-yl)ethyl phosphate. Reaction R09977.
(6) New starting compound: Aminoimidazole ribotide <=> 4-Amino-2-methyl-5-(phosphooxymethyl)pyrimidine. Aminoimidazole ribotide + S-Adenosyl-L-methionine <=> 4-Amino-2-methyl-5-(phosphooxymethyl)pyrimidine + 5'-Deoxyadenosine + L-Methionine + Formate + CO (R03472, EC 4.1.99.17). Catalysed by phosphomethylpyrimidine synthase: BN867_04230.
(7) 4-Amino-2-methyl-5-(phosphooxymethyl)pyrimidine <=> 4-Amino-5-hydroxymethyl-2-methylpyrimidine diphosphate. ATP + 4-Amino-2-methyl-5-(phosphooxymethyl)pyrimidine <=> ADP + 4-Amino-5-hydroxymethyl-2-methylpyrimidine diphosphate (R04509, EC 2.7.4.7). Catalysed by hydroxymethylpyrimidine/phosphomethylpyrimidine kinase: BN867_10740.
(8) 4-Amino-5-hydroxymethyl-2-methylpyrimidine diphosphate + 2-(2-Carboxy-4-methylthiazol-5-yl)ethyl phosphate <=> Thiamin monophosphate. 4-Amino-5-hydroxymethyl-2-methylpyrimidine diphosphate + 2-(2-Carboxy-4-methylthiazol-5-yl)ethyl phosphate <=> Thiamin monophosphate + Diphosphate + CO2 (R10712, EC 2.5.1.3). Catalysed by thiamine-phosphate pyrophosphorylase: BN867_10320, BN867_10730.
(9) Thiamin monophosphate <=> Thiamin diphosphate. ATP + Thiamin monophosphate <=> ADP + Thiamin diphosphate (R00617, EC 2.7.4.16). Catalysed by thiamine-monophosphate kinase: BN867_14300.

[Methionine biosynthesis, aspartate => homoserine => methionine (module M00017, partly present)]
(1) L-Aspartate <=> 4-Phospho-L-aspartate. Reaction R00480 (BN867_05910), as in step 1 of module M00016.
(2) 4-Phospho-L-aspartate <=> L-Aspartate 4-semialdehyde. Reaction R02291 (BN867_10110), as in step 2 of module M00016.
(3) L-Aspartate 4-semialdehyde <=> L-Homoserine. Reaction R01773 (BN867_01410), as in step 3 of module M00018. Alternatively: Reaction R01775 (BN867_01410), as in step 3 of module M00018.
(4) L-Homoserine <=> O-Succinyl-L-homoserine. Reaction R01777.
(5) O-Succinyl-L-homoserine <=> L-Cystathionine. Reaction R03260.
(6) From the product of step 3: L-Homoserine <=> O-Phospho-L-homoserine. Reaction R01771 (BN867_01250), as in step 4 of module M00018.
(7) O-Phospho-L-homoserine <=> L-Cystathionine. Reaction R13363.
(8) L-Cystathionine <=> L-Homocysteine. L-Cystathionine + H2O <=> L-Homocysteine + Ammonia + Pyruvate (R01286, EC 4.4.1.13). Catalysed by cysteine-S-conjugate beta-lyase: BN867_13740.
(9) L-Homocysteine <=> L-Methionine. 5-Methyltetrahydropteroyltri-L-glutamate + L-Homocysteine <=> Tetrahydropteroyltri-L-glutamate + L-Methionine (R04405, EC 2.1.1.14). Catalysed by 5-methyltetrahydropteroyltriglutamate--homocysteine methyltransferase: BN867_11960.

[De novo pyrimidine biosynthesis, glutamine (+ PRPP) => UMP (module M00051, partly present)]
(1) L-Glutamine <=> Carbamoyl phosphate. 2 ATP + L-Glutamine + HCO3- + H2O <=> 2 ADP + Orthophosphate + L-Glutamate + Carbamoyl phosphate (R00575, EC 6.3.5.5). Catalysed by carbamoyl-phosphate synthase large subunit: BN867_02560; carbamoyl-phosphate synthase small subunit: BN867_14640.
(2) Carbamoyl phosphate <=> N-Carbamoyl-L-aspartate. Carbamoyl phosphate + L-Aspartate <=> Orthophosphate + N-Carbamoyl-L-aspartate (R01397, EC 2.1.3.2). Catalysed by aspartate carbamoyltransferase catalytic subunit: BN867_10900.
(3) N-Carbamoyl-L-aspartate <=> (S)-Dihydroorotate. (S)-Dihydroorotate + H2O <=> N-Carbamoyl-L-aspartate (R01993, EC 3.5.2.3). Catalysed by dihydroorotase: BN867_02340, BN867_11900.
(4) (S)-Dihydroorotate <=> Orotate. (S)-Dihydroorotate + Quinone <=> Orotate + Hydroquinone (R01868, EC 1.3.5.2). Catalysed by dihydroorotate dehydrogenase: BN867_08050.
(5) Orotate + 5-Phospho-alpha-D-ribose 1-diphosphate <=> Orotidine 5'-phosphate. Orotidine 5'-phosphate + Diphosphate <=> Orotate + 5-Phospho-alpha-D-ribose 1-diphosphate (R01870, EC 2.4.2.10). Catalysed by orotate phosphoribosyltransferase: BN867_02080.
(6) Orotidine 5'-phosphate <=> UMP. Orotidine 5'-phosphate <=> UMP + CO2 (R00965, EC 4.1.1.23). Catalysed by orotidine-5'-phosphate decarboxylase: BN867_03540.

[Arginine biosynthesis, glutamate => acetylcitrulline => arginine (module M00845, partly present)]
(1) L-Glutamate <=> N-Acetyl-L-glutamate. Acetyl-CoA + L-Glutamate <=> CoA + N-Acetyl-L-glutamate (R00259, EC 2.3.1.1). Catalysed by N-acetylglutamate synthase: BN867_02000.
(2) N-Acetyl-L-glutamate <=> N-Acetyl-L-glutamate 5-phosphate. ATP + N-Acetyl-L-glutamate <=> ADP + N-Acetyl-L-glutamate 5-phosphate (R02649, EC 2.7.2.8). Catalysed by acetylglutamate kinase: BN867_02010.
(3) N-Acetyl-L-glutamate 5-phosphate <=> N-Acetyl-L-glutamate 5-semialdehyde. N-Acetyl-L-glutamate 5-semialdehyde + Orthophosphate + NADP+ <=> N-Acetyl-L-glutamate 5-phosphate + NADPH + H+ (R03443, EC 1.2.1.38). Catalysed by N-acetyl-gamma-glutamyl-phosphate reductase: BN867_01990.
(4) N-Acetyl-L-glutamate 5-semialdehyde <=> N-Acetylornithine. N-Acetylornithine + 2-Oxoglutarate <=> N-Acetyl-L-glutamate 5-semialdehyde + L-Glutamate (R02283, EC 2.6.1.11). Catalysed by acetylornithine/N-succinyldiaminopimelate aminotransferase: BN867_02020.
(5) N-Acetylornithine + Carbamoyl phosphate <=> N-Acetyl-L-citrulline. Reaction R07245.
(6) N-Acetyl-L-citrulline <=> L-Citrulline. Reaction R09107.
(7) L-Citrulline + L-Aspartate <=> N-(L-Arginino)succinate. Reaction R01954 (BN867_06680), as in step 2 of module M00844.
(8) N-(L-Arginino)succinate <=> L-Arginine + Fumarate. Reaction R01086 (BN867_09170), as in step 3 of module M00844.

[Pyrimidine deoxyribonucleotide biosynthesis, UDP => dTTP (module M00938, partly present)]
(1) UDP <=> dUDP. Reaction R02018 (BN867_00230, BN867_02060), as in step 7 of module M00053.
(2) dUDP <=> dUTP. Reaction R02331 (BN867_03070), as in step 8 of module M00053.
(3) dUTP <=> dUMP. Reaction R02100.
(4) dUMP <=> dTMP. 5,10-Methylenetetrahydrofolate + dUMP + NADPH + H+ <=> Tetrahydrofolate + dTMP + NADP+ (R06613, EC 2.1.1.148). Catalysed by thymidylate synthase (FAD): BN867_00250.
(5) dTMP <=> dTDP. ATP + dTMP <=> ADP + dTDP (R02094, EC 2.7.4.9). Catalysed by dTMP kinase: BN867_07670.
(6) dTDP <=> dTTP. ATP + dTDP <=> ADP + dTTP (R02093, EC 2.7.4.6). Catalysed by nucleoside-diphosphate kinase: BN867_03070.

[Pantothenate biosynthesis, valine/L-aspartate => pantothenate (module M00119, partly present)]
(1) L-Valine <=> 3-Methyl-2-oxobutanoic acid. Reaction R01214 (BN867_02470), as in step 5 of module M00019.
(2) 3-Methyl-2-oxobutanoic acid <=> 2-Dehydropantoate. 5,10-Methylenetetrahydrofolate + 3-Methyl-2-oxobutanoic acid + H2O <=> Tetrahydrofolate + 2-Dehydropantoate (R01226, EC 2.1.2.11). Catalysed by 3-methyl-2-oxobutanoate hydroxymethyltransferase: BN867_02730.
(3) 2-Dehydropantoate <=> (R)-Pantoate. Reaction R02472.
(4) New starting compound: L-Aspartate <=> beta-Alanine. L-Aspartate <=> beta-Alanine + CO2 (R00489, EC 4.1.1.11). Catalysed by aspartate 1-decarboxylase: BN867_02710.
(5) (R)-Pantoate + beta-Alanine <=> Pantothenate. ATP + (R)-Pantoate + beta-Alanine <=> AMP + Diphosphate + Pantothenate (R02473, EC 6.3.2.1). Catalysed by pantoate--beta-alanine ligase: BN867_02720.

[Pyridoxal phosphate biosynthesis, erythrose-4P => pyridoxal-P (module M00124, partly present)]
(1) D-Erythrose 4-phosphate <=> 4-Phospho-D-erythronate. Reaction R01825.
(2) 4-Phospho-D-erythronate <=> 2-Oxo-3-hydroxy-4-phosphobutanoate. Reaction R04210.
(3) 2-Oxo-3-hydroxy-4-phosphobutanoate <=> O-Phospho-4-hydroxy-L-threonine. O-Phospho-4-hydroxy-L-threonine + 2-Oxoglutarate <=> 2-Oxo-3-hydroxy-4-phosphobutanoate + L-Glutamate (R05085, EC 2.6.1.52). Catalysed by phosphoserine aminotransferase: BN867_03010.
(4) O-Phospho-4-hydroxy-L-threonine <=> 2-Amino-3-oxo-4-phosphonooxybutyrate. O-Phospho-4-hydroxy-L-threonine + NAD+ <=> 2-Amino-3-oxo-4-phosphonooxybutyrate + NADH + H+ (R05681, EC 1.1.1.262). Catalysed by 4-hydroxythreonine-4-phosphate dehydrogenase: BN867_12320.
(5) 2-Amino-3-oxo-4-phosphonooxybutyrate <=> 3-Amino-2-oxopropyl phosphate. 2-Amino-3-oxo-4-phosphonooxybutyrate <=> 3-Amino-2-oxopropyl phosphate + CO2 (R07406, EC 1.1.1.262). Catalysed by 4-hydroxythreonine-4-phosphate dehydrogenase: BN867_12320.
(6) 3-Amino-2-oxopropyl phosphate <=> Pyridoxine phosphate. 3-Amino-2-oxopropyl phosphate + 1-Deoxy-D-xylulose 5-phosphate <=> Pyridoxine phosphate + Orthophosphate + 2 H2O (R05838, EC 2.6.99.2). Catalysed by pyridoxine 5-phosphate synthase: BN867_12310.
(7) Pyridoxine phosphate <=> Pyridoxal phosphate. Reaction R00278.

[Fatty acid biosynthesis, initiation (module M00082, partly present)]
(1) Acetyl-CoA <=> Malonyl-CoA. ATP + Acetyl-CoA + HCO3- <=> ADP + Orthophosphate + Malonyl-CoA (R00742, EC 6.4.1.2). Catalysed by acetyl-CoA carboxylase, biotin carboxylase subunit: BN867_12830; acetyl-CoA carboxylase carboxyl transferase subunit alpha: BN867_04150; acetyl-CoA carboxylase carboxyl transferase subunit beta: BN867_01180.
(2) Malonyl-CoA <=> Malonyl-[acyl-carrier protein]. Malonyl-CoA + Acyl-carrier protein <=> CoA + Malonyl-[acyl-carrier protein] (R01626, EC 2.3.1.39). Catalysed by [acyl-carrier-protein] S-malonyltransferase: BN867_01070.
(3) From the substrate of step 1: Acetyl-CoA <=> Acetyl-[acyl-carrier protein]. Reaction R01624.
(4) Acetyl-[acyl-carrier protein] + Malonyl-[acyl-carrier protein] <=> Acetoacetyl-[acp]. Reaction R04355 (BN867_04140), as in step 1 of module M00083.
* Alternative to steps 3-4: Acetyl-CoA + Malonyl-[acyl-carrier protein] <=> Acetoacetyl-[acp]. Acetyl-CoA + Malonyl-[acyl-carrier protein] <=> Acetoacetyl-[acp] + CoA + CO2 (R10707, EC 2.3.1.180). Catalysed by 3-oxoacyl-[acyl-carrier-protein] synthase III: BN867_03030, BN867_12930.

[Adenine ribonucleotide degradation, AMP => Urate (module M00958, partly present)]
(1) AMP <=> IMP. Reaction R00181.
(2) IMP <=> Inosine. IMP + H2O <=> Inosine + Orthophosphate (R01126, EC 3.1.3.5). Catalysed by 5'/3'-nucleotidase: BN867_02680.
(3) From the substrate of step 1: AMP <=> Adenosine. AMP + H2O <=> Adenosine + Orthophosphate (R00183, EC 3.1.3.5). Catalysed by 5'/3'-nucleotidase: BN867_02680.
(4) Adenosine <=> Inosine. Adenosine + H2O <=> Inosine + Ammonia (R01560, EC 3.5.4.4). Catalysed by purine-nucleoside/S-methyl-5'-thioadenosine phosphorylase / adenosine deaminase: BN867_12100.
(5) Inosine <=> Hypoxanthine. Inosine + Orthophosphate <=> Hypoxanthine + alpha-D-Ribose 1-phosphate (R01863, EC 2.4.2.1). Catalysed by purine-nucleoside/S-methyl-5'-thioadenosine phosphorylase / adenosine deaminase: BN867_12100.
(6) Hypoxanthine <=> Xanthine. Reaction R01768 or R01769.
(7) Xanthine <=> Urate. Reaction R02103 or R02107.

[Tyrosine biosynthesis, chorismate => HPP => tyrosine (module M00025, partly present)]
(1) Chorismate <=> Prephenate (R01715, EC 5.4.99.5). Catalysed by chorismate mutase / prephenate dehydratase: BN867_02910.
(2) Prephenate <=> 3-(4-Hydroxyphenyl)pyruvate. Prephenate + NAD+ <=> 3-(4-Hydroxyphenyl)pyruvate + CO2 + NADH + H+ (R01728, EC 1.3.1.12). Catalysed by prephenate dehydrogenase: BN867_01210.
(3) 3-(4-Hydroxyphenyl)pyruvate <=> L-Tyrosine. L-Tyrosine + 2-Oxoglutarate <=> 3-(4-Hydroxyphenyl)pyruvate + L-Glutamate (R00734, EC 2.6.1.1, 2.6.1.9). Catalysed by aspartate aminotransferase: BN867_07630; histidinol-phosphate aminotransferase: BN867_02920.

[C10-C20 isoprenoid biosynthesis, bacteria (module M00364, partly present)]
(1) Dimethylallyl diphosphate + Isopentenyl diphosphate <=> Geranyl diphosphate. Dimethylallyl diphosphate + Isopentenyl diphosphate <=> Diphosphate + Geranyl diphosphate (R01658, EC 2.5.1.1). Catalysed by geranylgeranyl diphosphate synthase, type II: BN867_16130.
(2) Geranyl diphosphate + Isopentenyl diphosphate <=> trans,trans-Farnesyl diphosphate. Geranyl diphosphate + Isopentenyl diphosphate <=> Diphosphate + trans,trans-Farnesyl diphosphate (R02003, EC 2.5.1.10). Catalysed by geranylgeranyl diphosphate synthase, type II: BN867_16130.
(3) trans,trans-Farnesyl diphosphate + Isopentenyl diphosphate <=> Geranylgeranyl diphosphate. trans,trans-Farnesyl diphosphate + Isopentenyl diphosphate <=> Diphosphate + Geranylgeranyl diphosphate (R02061, EC 2.5.1.29). Catalysed by geranylgeranyl diphosphate synthase, type II: BN867_16130.
